Phospholipid Biosynthesis CL(14:1(9Z)/16:1(11Z)/18:1(11Z)/20:1(13Z)) (PW760407)

Organism: Escherichia coli
Category: Metabolic

Description
Phospholipids are membrane components in E. coli. The major phospholipids of E. coli are phosphatidylethanolamine, phosphatidylglycerol and cardiolipin. All phospholipids contain sn-glycerol-3-phosphate esterified with fatty acids at the sn-1 and sn-2 positions. The reaction starts from a glycerone phosphate (dihydroxyacetone phosphate) produced in glycolysis. The glycerone phosphate is transformed to a sn-glycerol 3-phosphate (glycerol 3 phosphate) by NADPH driven glycerol-3-phosphate dehydrogenase. Sn-glycerol 3-phosphate is transformed to a 1-acyl-sn-glycerol 3-phosphate(1-oleyl-2-lyso-phosphatidate , 1-palmitoylglycerol 3-phosphate , 1-stearoyl-sn-glycerol 3-phosphate). This can be achieve by a sn-glycerol-3-phosphate 1-0-acyltransferase that interacts either with a long-chain acyl-CoA or with an acyl-[acp]. The 1-acyl-sn-glycerol 3-phosphate is transformed into a 1,2-diacyl-sn-glycerol 3-phosphate through a 1-acylglycerol-3-phosphate O-acyltransferase. This compound is then converted into a CPD-diacylglycerol through a CTP (phosphatidate cytididyltransferase. CPD-diacylglycerol can be transformed either to a L-1-phosphatidylserine or a L-1-phosphatidylglycerol-phosphate through a phosphatidylserine synthase or a phosphatidylglycerophosphate synthase respectively. The L-1-phosphatidylserine transforms into L-1-phosphatidylethanolamine through a phosphatidylserine decarboxylase, o the other hand L-1-phosphatidylglycerol-phosphate gets transformed into a L-1-phosphatidyl-glycerol through a phosphatidylglycerophosphatase. These 2 products combines produce a cardiolipin and a ethanolamine. The L-1 phosphatidyl-glycerol can also interact with cardiolipin synthase resulting in a glycerol and a cardiolipin.

References
PMID 26443744